# Cardiolipin Biosynthesis CL(18:1(9Z)/18:1(11Z)/20:4(5Z,8Z,11Z,14Z)/20:5(5Z,8Z,11Z,14Z,17Z)) (SMP0084863, PW085881)

Organism: Caenorhabditis elegans
Category: Metabolic

## Description
Cardiolipin (CL) is an important component of the inner mitochondrial membrane where it constitutes about 20% of the total lipid composition. It is essential for the optimal function of numerous enzymes that are involved in mitochondrial energy metabolism (Wikipedia). Cardiolipin biosynthesis occurs mainly in the mitochondria, but there also exists an alternative synthesis route for CDP-diacylglycerol that takes place in the endoplasmic reticulum. This second route may supplement this pathway. All membrane-localized enzymes are coloured dark green in the image. First, dihydroxyacetone phosphate (or glycerone phosphate) from glycolysis is used by the cytosolic enzyme glycerol-3-phosphate dehydrogenase [NAD(+)] to synthesize sn-glycerol 3-phosphate. Second, the mitochondrial outer membrane enzyme glycerol-3-phosphate acyltransferase esterifies an acyl-group to the sn-1 position of sn-glycerol 3-phosphate to form 1-acyl-sn-glycerol 3-phosphate (lysophosphatidic acid or LPA). Third, the enzyme 1-acyl-sn-glycerol-3-phosphate acyltransferase converts LPA into phosphatidic acid (PA or 1,2-diacyl-sn-glycerol 3-phosphate) by esterifying an acyl-group to the sn-2 position of the glycerol backbone. PA is then transferred to the inner mitochondrial membrane to continue cardiolipin synthesis. Fourth, magnesium-dependent phosphatidate cytidylyltransferase catalyzes the conversion of PA into CDP-diacylglycerol. Fifth, CDP-diacylglycerol--glycerol-3-phosphate 3-phosphatidyltransferase synthesizes phosphatidylglycerophosphate (PGP). Sixth, phosphatidylglycerophosphatase and protein-tyrosine phosphatase dephosphorylates PGP to form phosphatidylglycerol (PG). Last, cardiolipin synthase catalyzes the synthesis of cardiolipin by transferring a phosphatidyl group from a second CDP-diacylglycerol to PG.

## Proteins
Probable glycerol-3-phosphate dehydrogenase 2 (gpdh-2, P34517); Probable cardiolipin synthase (CMP-forming) (crls-1, O01916); Uncharacterized protein (F13D11.3, Q19388); CDP-diacylglycerol--glycerol-3-phosphate 3-phosphatidyltransferase (pgs-1, Q9BL79); Phosphatidate cytidylyltransferase (cdgs-1, P53439); Putative 1-acyl-sn-glycerol-3-phosphate acyltransferase acl-1 (acl-1, Q93841); Probable glycerol-3-phosphate acyltransferase, mitochondrial (acl-6, Q22949)

## Metabolites
CDP-DG(18:1(9Z)/18:1(11Z)); CDP-DG(20:4(5Z,8Z,11Z,14Z)/20:5(5Z,8Z,11Z,14Z,17Z)); CL(18:1(9Z)/18:1(11Z)/20:4(5Z,8Z,11Z,14Z)/20:5(5Z,8Z,11Z,14Z,17Z)); Coenzyme A; Cytidine monophosphate; Cytidine triphosphate; Dihydroxyacetone phosphate; Glycerol 3-phosphate; Hydrogen Ion; LPA(18:1(9Z)/0:0); NAD; NADH; Oleoyl-CoA; PA(18:1(9Z)/18:1(11Z)); PG(18:1(9Z)/18:1(11Z)); PGP(18:1(9Z)/18:1(11Z)); Phosphate; Pyrophosphate; Water; cis-Vaccenoyl-CoA

## Reactions and transport
1. NADH + Dihydroxyacetone phosphate + Hydrogen Ion => NAD + Glycerol 3-phosphate; catalysed by Glycerol-3-phosphate dehydrogenase [NAD(+)], cytoplasmic (gpdh-2)
2. Oleoyl-CoA + Glycerol 3-phosphate => Coenzyme A + LPA(18:1(9Z)/0:0); catalysed by Probable glycerol-3-phosphate acyltransferase, mitochondrial (acl-6)
3. LPA(18:1(9Z)/0:0) + cis-Vaccenoyl-CoA => Coenzyme A + PA(18:1(9Z)/18:1(11Z)); catalysed by Putative 1-acyl-sn-glycerol-3-phosphate acyltransferase acl-1 (acl-1)
4. Transport: PA(18:1(9Z)/18:1(11Z)) [Mitochondrial Outer Membrane] => PA(18:1(9Z)/18:1(11Z)) [Mitochondrial Inner Membrane]
5. Cytidine triphosphate + PA(18:1(9Z)/18:1(11Z)) => CDP-DG(18:1(9Z)/18:1(11Z)) + Pyrophosphate; catalysed by Phosphatidate cytidylyltransferase (cdgs-1); EC 2.7.7.41
6. CDP-DG(18:1(9Z)/18:1(11Z)) + Glycerol 3-phosphate => Cytidine monophosphate + PGP(18:1(9Z)/18:1(11Z)); catalysed by CDP-diacylglycerol--glycerol-3-phosphate 3-phosphatidyltransferase (pgs-1); EC 2.7.8.5
7. Water + PGP(18:1(9Z)/18:1(11Z)) => PG(18:1(9Z)/18:1(11Z)) + Phosphate; catalysed by Uncharacterized protein (F13D11.3)
8. PG(18:1(9Z)/18:1(11Z)) + CDP-DG(20:4(5Z,8Z,11Z,14Z)/20:5(5Z,8Z,11Z,14Z,17Z)) => Cytidine monophosphate + CL(18:1(9Z)/18:1(11Z)/20:4(5Z,8Z,11Z,14Z)/20:5(5Z,8Z,11Z,14Z,17Z)); catalysed by Probable cardiolipin synthase (CMP-forming) (crls-1)

## Linked pathways
Glycolysis via Dihydroxyacetone phosphate